Ectocarpus_Saccharina_orthofinder (natJimenez/eukaryo_methods): L-valine degradation I
Organism: an organism or community that the file does not name
6 reactions and 19 genes.

reaction | equation | compartment | EC | gene rule | PMID
3-HYDROXYISOBUTYRYL-COA-HYDROLASE-RXN: 3-hydroxyisobutyryl-CoA hydrolase | (S)-3-hydroxy-isobutanoyl-CoA + H2O => H+ + CoA + (S)-3-hydroxy-isobutanoate | cytosol | - | (CBN73844.1) or (CBJ30498.1) or (CBJ25979.1) or (CBN73997.1) or (CBN76759.1) or (CBJ28888.1) or (CBJ29156.1) or (CBJ28589.1) or (CBJ27233.1) or (CBN74616.1) | -
3-HYDROXYISOBUTYRATE-DEHYDROGENASE-RXN: 3-hydroxyisobutyrate dehydrogenase | (S)-3-hydroxy-isobutanoate + NAD+ => H+ + (S)-methylmalonate-semialdehyde + NADH | cytosol | - | (CBJ27233.1) or (CBN78392.1) or (CBJ30498.1) or (CBN77038.1) | -
RXN-11213: methylmalonate-semialdehyde dehydrogenase | NAD+ + CoA + H2O + (S)-methylmalonate-semialdehyde => H+ + NADH + propanoyl-CoA + hydrogencarbonate | cytosol | - | CBN74996.1 | -
BRANCHED-CHAINAMINOTRANSFERVAL-RXN: valine transaminase | L-valine + 2-oxoglutarate <=> L-glutamate + 3-methyl-2-oxobutanoate | cytosol | - | (CBN76813.1) or (CBN77945.1 and CBN77948.1) or (CBN77944.1) | -
1.2.1.25-RXN: 3-Methyl-2-oxobutanoate:NAD+ oxidoreductase | 3-methyl-2-oxobutanoate + CoA + NAD+ => isobutanoyl-CoA + CO2 + NADH | cytosol | - | CBJ32712.1 | -
METHYLACYLYLCOA-HYDROXY-RXN: Methylacrylyl-CoA hydratase | (S)-3-hydroxy-isobutanoyl-CoA <=> methylacrylyl-CoA + H2O | cytosol | - | (CBJ32128.1) or (CBJ27233.1) or (CBN74616.1) or (CBJ30498.1) or (CBJ25979.1) | -